Murein Recycling in Fusobacterium massiliense Marseille P2749
Subsystem of EMBL GEMs Fusobacterium massiliense Marseille P2749, a genome-scale metabolic model of Fusobacterium massiliense Marseille P2749. It holds 8 reactions and 2 genes.
The model file names no subsystems; reactions are grouped by the subsystem or pathway that their identifiers have in BiGG, VMH, KEGG or MetaCyc, so a group may be only a fragment of its pathway.

1. Murein D,D-endopeptidase (murein3px4p) (periplasm)
   H2O + Two disacharide linked murein units, tripeptide crosslinked tetrapeptide (A2pm->D-ala) (middle of chain) -> Two linked disacharide tetrapeptide and tripeptide murein units (uncrosslinked, middle of chain)  (periplasm)

2. Murein lytic transglycosylase (murein4p3p) (periplasm)
   Two linked disacharide tetrapeptide and tripeptide murein units (uncrosslinked, middle of chain) -> N-Acetyl-D-glucosamine(anhydrous)N-Acetylmuramyl-tripeptide + N-Acetyl-D-glucosamine(anhydrous)N-Acetylmuramyl-tetrapeptide  (periplasm)

3. N-Acetyl-D-glucosamine(anhydrous)N-Acetylmuramyl-tripeptide amidase (periplasm)
   N-Acetyl-D-glucosamine(anhydrous)N-Acetylmuramyl-tripeptide + H2O -> L-alanine-D-glutamate-meso-2,6-diaminoheptanedioate + N-Acetyl-D-glucosamine(anhydrous)N-Acetylmuramic acid  (periplasm)
   Genes: WP_074017149.1

4. Tripeptide (LalaDgluMdap) transport via ABC system (periplasm)
   ATP [cytosol] + H2O [cytosol] + L-alanine-D-glutamate-meso-2,6-diaminoheptanedioate [periplasm] -> L-alanine-D-glutamate-meso-2,6-diaminoheptanedioate [cytosol] + ADP [cytosol] + H+ [cytosol] + Phosphate [cytosol]

5. L-alanyl-gamma-D-glutamyl-meso-diaminopimelate hydrolase
   L-alanine-D-glutamate-meso-2,6-diaminoheptanedioate + H2O -> Meso-2,6-Diaminoheptanedioate + L-alanine-D-glutamate  (cytosol)

6. L-alanyl-gamma-glutamate epimerase, EC 5.1.1.20
   L-alanine-D-glutamate <-> L-alanine-L-glutamate  (cytosol)

7. L-alanyl-gamma-L-glutamate peptidase, EC 3.4.13.18
   L-alanine-L-glutamate + H2O -> L-Alanine + L-Glutamate  (cytosol)
   Genes: WP_074015980.1

8. N-Acetyl-D-glucosamine(anhydrous)N-Acetylmuramyl-tetrapeptide amidase (periplasm)
   N-Acetyl-D-glucosamine(anhydrous)N-Acetylmuramyl-tetrapeptide + H2O -> L-alanine-D-glutamate-meso-2,6-diaminoheptanedioate-D-alanine + N-Acetyl-D-glucosamine(anhydrous)N-Acetylmuramic acid  (periplasm)
   Genes: WP_074017149.1

Genes: WP_074017149.1, WP_074015980.1